One subsystem of Cupriavidus_necator_Comp2GPR (vttresearch/Comp2GPR), a genome-scale metabolic model of Cupriavidus necator: 8 reactions and 12 genes.
The model file names no subsystems; reactions are grouped by the subsystem or pathway that their identifiers have in BiGG, VMH, KEGG or MetaCyc, so a group may be only a fragment of its pathway.

reaction | equation | compartment | EC | gene rule | PMID
RXN-969 | glycolate + oxygen -> hydrogen peroxide + glyoxylate | cytosol | 1.1.3.15 | glcD1 [H16_A3094] | -
RXN0-305 | hydroxypyruvate <-> tartronate semialdehyde | cytosol | 5.3.1.22 | hyi1 [H16_A1558] or hyi2 [H16_A3599] | -
TSA-REDUCT-RXN-(NADP) | H+ + NADPH + tartronate semialdehyde -> NADP+ + (R)-glycerate | cytosol | 1.1.1.60 | h16_A3600 [H16_A3600] | -
TSA-REDUCT-RXN-(NAD) | H+ + NADH + tartronate semialdehyde -> NAD+ + (R)-glycerate | cytosol | 1.1.1.60 | h16_A3600 [H16_A3600] | -
ISOCIT-CLEAV-RXN | D-threo-isocitrate -> succinate + glyoxylate | cytosol | 4.1.3.1 | iclB [H16_A2227] or iclA [H16_A2211] | -
3-HYDROXBUTYRYL-COA-DEHYDRATASE-RXN | (3R)-3-hydroxybutanoyl-CoA <-> H2O + crotonyl-CoA | cytosol | 4.2.1.55 | h16_B1843 [H16_B1843] | -
FORMYLTHFDEFORMYL-RXN | H2O + 10-formyl-tetrahydrofolate mono-L-glutamate -> H+ + formate + 5,6,7,8-tetrahydrofolate | cytosol | 3.5.1.10 | h16_A2505 [H16_A2505] or purU [H16_B1956] | -
RXN-5901 | H+ + acetoacetyl-CoA + NADPH -> (3R)-3-hydroxybutanoyl-CoA + NADP+ | cytosol | 1.1.1.36 | phaB1 [H16_A1439] or phaB2 [H16_A2002] or phaB3 [H16_A2171] | -

Genes: h16_A3600, h16_B1843, glcD1, phaB1, phaB2, phaB3, hyi1, hyi2, h16_A2505, purU, iclB, iclA

Subsystem: Glyoxylate and dicarboxylate metabolism